Cardiolipin Biosynthesis CL(a-13:0/20:0/20:0/20:0) (SMP0711260)

Organism: Rattus norvegicus
Category: Metabolite Pathway / Metabolic
Propagated by homology from SMP0245936

Summary:
Cardiolipin (CL) is an important component of the inner mitochondrial membrane where it constitutes about 20% of the total lipid composition. It is essential for the optimal function of numerous enzymes that are involved in mitochondrial energy metabolism (Wikipedia). Cardiolipin biosynthesis occurs mainly in the mitochondria, but there also exists an alternative synthesis route for CDP-diacylglycerol that takes place in the endoplasmic reticulum. This second route may supplement this pathway. All membrane-localized enzymes are coloured dark green in the image. First, dihydroxyacetone phosphate (or glycerone phosphate) from glycolysis is used by the cytosolic enzyme glycerol-3-phosphate dehydrogenase [NAD(+)] to synthesize sn-glycerol 3-phosphate. Second, the mitochondrial outer membrane enzyme glycerol-3-phosphate acyltransferase esterifies an acyl-group to the sn-1 position of sn-glycerol 3-phosphate to form 1-acyl-sn-glycerol 3-phosphate (lysophosphatidic acid or LPA). Third, the enzyme 1-acyl-sn-glycerol-3-phosphate acyltransferase converts LPA into phosphatidic acid (PA or 1,2-diacyl-sn-glycerol 3-phosphate) by esterifying an acyl-group to the sn-2 position of the glycerol backbone. PA is then transferred to the inner mitochondrial membrane to continue cardiolipin synthesis. Fourth, magnesium-dependent phosphatidate cytidylyltransferase catalyzes the conversion of PA into CDP-diacylglycerol. Fifth, CDP-diacylglycerol--glycerol-3-phosphate 3-phosphatidyltransferase synthesizes phosphatidylglycerophosphate (PGP). Sixth, phosphatidylglycerophosphatase and protein-tyrosine phosphatase dephosphorylates PGP to form phosphatidylglycerol (PG). Last, cardiolipin synthase catalyzes the synthesis of cardiolipin by transferring a phosphatidyl group from a second CDP-diacylglycerol to PG. It requires a divalent metal cation cofactor.

References:
PMID 15057822, PMID 22673903, PMID 15489334, PMID 15632090